Path2Models BMID000000142586: Carbon fixation in photosynthetic organisms
Organism: Brucella melitensis (strain M28)
20 reactions and 18 genes.
The model assigns no subsystems; reactions are grouped by the KEGG pathway of their KEGG reaction, so a group may be only a fragment of its pathway. Arrows are two-way because the pipeline did not curate directions.

- D-fructofuranose 1,6-bisphosphate(4-) <=> D-glyceraldehyde 3-phosphate + glycerone phosphate in the intracellular. D-fructose-1,6-bisphosphate D-glyceraldehyde-3-phosphate-lyase (glycerone-phosphate-forming) (EC 4.1.2.13), encoded by BM28_B0838.
- H(+) + NADH(2-) + 3-phosphonato-D-glyceroyl phosphate(4-) <=> D-glyceraldehyde 3-phosphate + NAD(+) + phosphate in the intracellular. D-glyceraldehyde-3-phosphate:NAD+ oxidoreductase (phosphorylating) (EC 1.2.1.12, 1.2.1.13, 1.2.1.59), encoded by BM28_A1729.
- glycerone phosphate <=> D-glyceraldehyde 3-phosphate in the intracellular. D-glyceraldehyde-3-phosphate aldose-ketose-isomerase (EC 5.3.1.1), encoded by BM28_A1145 or BM28_B0836.
- sedoheptulose 7-phosphate(2-) + D-glyceraldehyde 3-phosphate <=> D-xylulose 5-phosphate(2-) + D-ribose 5-phosphate in the intracellular. Sedoheptulose-7-phosphate:D-glyceraldehyde-3-phosphate glycolaldehyde transferase (EC 2.2.1.1), encoded by BM28_A1728.
- D-ribulose 5-phosphate(2-) <=> D-ribose 5-phosphate in the intracellular. D-ribose-5-phosphate aldose-ketose-isomerase (EC 5.3.1.20, 5.3.1.6), encoded by BM28_A1019 or BM28_B0837.
- D-xylulose 5-phosphate(2-) <=> D-ribulose 5-phosphate(2-) in the intracellular. D-Ribulose-5-phosphate 3-epimerase (EC 5.1.3.1), encoded by BM28_A0857.
- D-xylulose 5-phosphate(2-) + D-erythrose 4-phosphate(2-) <=> D-glyceraldehyde 3-phosphate + beta-D-fructofuranose 6-phosphate(2-) in the intracellular. D-Fructose 6-phosphate:D-glyceraldehyde-3-phosphate glycolaldehyde transferase (EC 2.2.1.1), encoded by BM28_A1728.
- H(+) + 3-phosphonato-D-glyceroyl phosphate(4-) + NADPH <=> NADP(+) + D-glyceraldehyde 3-phosphate + phosphate in the intracellular. D-glyceraldehyde-3-phosphate:NADP+ oxidoreductase (phosphorylating) (EC 1.2.1.13, 1.2.1.59), encoded by BM28_A1729.
- CO(2) + pyruvate + NADPH <=> NADP(+) + (S)-malate in the intracellular. (S)-Malate:NADP+ oxidoreductase(oxaloacetate-decarboxylating) (EC 1.1.1.38, 1.1.1.39, 1.1.1.40, 4.1.1.3), encoded by BM28_A0155 or BM28_A0156 or BM28_A1026.
- H(+) + NADH(2-) + oxaloacetate <=> NAD(+) + (S)-malate in the intracellular. (S)-malate:NAD+ oxidoreductase (EC 1.1.1.299, 1.1.1.37, 1.1.1.38), encoded by BM28_A1918.
- NAD(+) + (S)-malate <=> NADH(2-) + CO(2) + pyruvate in the intracellular. (S)-malate:NAD+ oxidoreductase (decarboxylating) (EC 1.1.1.38, 1.1.1.39, 1.1.1.40, 4.1.1.3), encoded by BM28_A0155 or BM28_A0156 or BM28_A1026.
- CO(2) + ADP + phosphoenolpyruvate <=> ATP + oxaloacetate in the intracellular. ATP:oxaloacetate carboxy-lyase (transphosphorylating;phosphoenolpyruvate-forming) (EC 4.1.1.49), encoded by BM28_A2076.
- oxaloacetate + L-glutamate <=> 2-oxoglutarate + L-aspartate(1-) in the intracellular. L-Aspartate:2-oxoglutarate aminotransferase (EC 2.6.1.1), encoded by BM28_A1503.
- pyruvate + L-glutamate <=> 2-oxoglutarate + L-alanine zwitterion in the intracellular. L-Alanine:2-oxoglutarate aminotransferase (EC 2.6.1.2), encoded by BM28_A1503.
- H(+) + oxaloacetate + phosphate <=> CO(2) + H2O + phosphoenolpyruvate in the intracellular. phosphate:oxaloacetate carboxy-lyase (adding phosphate;phosphoenolpyruvate-forming) (EC 4.1.1.31), encoded by BM28_A2076.
- pyruvate + ATP + phosphate <=> H(+) + diphosphate(3-) + AMP + phosphoenolpyruvate in the intracellular. ATP:pyruvate,phosphate phosphotransferase (EC 2.7.9.1), encoded by BM28_A0519.
- H(+) + oxaloacetate + NADPH <=> NADP(+) + (S)-malate in the intracellular. (S)-malate:NADP+ oxidoreductase (EC 1.1.1.299, 1.1.1.82), encoded by BM28_A1918.
- H2O + D-fructofuranose 1,6-bisphosphate(4-) <=> beta-D-fructofuranose 6-phosphate(2-) + phosphate in the intracellular. D-Fructose-1,6-bisphosphate 1-phosphohydrolase (EC 3.1.3.11), encoded by BM28_A1284 or BM28_B0839.
- D-erythrose 4-phosphate(2-) + glycerone phosphate <=> sedoheptulose 1,7-bisphosphate(4-) in the intracellular. Sedoheptulose 1,7-bisphosphate D-glyceraldehyde-3-phosphate-lyase (EC 4.1.2.-, 4.1.2.13), encoded by BM28_B0838.
- 3-phosphonato-D-glyceroyl phosphate(4-) + ADP <=> 3-phospho-D-glycerate + ATP in the intracellular. ATP:3-phospho-D-glycerate 1-phosphotransferase (EC 2.7.2.3), encoded by BM28_A1730.

Genes: BM28_B0838, BM28_A1729, BM28_A1145, BM28_B0836, BM28_A1284, BM28_B0839, BM28_A1730, BM28_A2076, BM28_A1918, BM28_A1728, BM28_A1019, BM28_B0837, BM28_A0857, BM28_A1503, BM28_A0519, BM28_A0155, BM28_A0156, BM28_A1026